One subsystem of iEco1053_core (laurashub/BMI206IndividualProject), a genome-scale metabolic model of an organism or community that the file does not name: 15 reactions and 10 genes.

1. murein polymerizing transglycosylase
   2 Undecaprenyl-diphospho-N-acetylmuramoyl-(N-acetylglucosamine)-L-ala-D-glu-meso-2,6-diaminopimeloyl-D-ala-D-ala [cytosol] → 2 H+ [cytosol] + two linked disacharide pentapeptide murein units (uncrosslinked, middle of chain) [periplasm] + 2 Undecaprenyl diphosphate [cytosol]
   Genes: (ABE2066) or (ABE204) or (ABE2b4a)

2. murein crosslinking transpeptidase 1A:(A2pm->D-ala) (periplasm)
   two linked disacharide pentapeptide murein units (uncrosslinked, middle of chain) → D-Alanine + two disacharide linked murein units, pentapeptide crosslinked tetrapeptide (A2pm->D-ala) (middle of chain)  (periplasm)
   Genes: (ABE135) or (ABE882) or (ABE204) or (ABE2b4a)

3. murein D,D-carboxypeptidase (murein5px4p) (periplasm), EC 3.4.16.4
   H2O + two disacharide linked murein units, pentapeptide crosslinked tetrapeptide (A2pm->D-ala) (middle of chain) → D-Alanine + two disacharide linked murein units, tetrapeptide corsslinked tetrapeptide (A2pm->D-ala) (middle of chain)  (periplasm)
   Genes: (ABE878) or (ABE28da) or (ABEb2c) or (ABE1a18)

4. murein L,D-carboxypeptidase (murein5px4p) (periplasm), EC 3.4.17.13
   H2O + two disacharide linked murein units, pentapeptide crosslinked tetrapeptide (A2pm->D-ala) (middle of chain) → D-Alanyl-D-alanine + two disacharide linked murein units, tripeptide crosslinked tetrapeptide (A2pm->D-ala) (middle of chain)  (periplasm)
   Genes: NONE

5. murein crosslinking transpeptidase 1B:(A2pm->A2pm) (periplasm)
   two linked disacharide pentapeptide murein units (uncrosslinked, middle of chain) → D-Alanyl-D-alanine + two disacharide linked murein units, pentapeptide corsslinked tripeptide (A2pm->A2pm) (middle of chain)  (periplasm)
   Genes: (ABE204) or (ABE2b4a)

6. murein L,D-carboxypeptidase (murein5px3p) (periplasm), EC 3.4.17.13
   H2O + two disacharide linked murein units, pentapeptide corsslinked tripeptide (A2pm->A2pm) (middle of chain) → D-Alanyl-D-alanine + two disacharide linked murein units, tripeptide crosslinked tripeptide (A2pm->A2pm) (middle of chain)  (periplasm)
   Genes: NONE

7. murein D,D-carboxypeptidase (murein5p5p) (periplasm), EC 3.4.16.4
   H2O + two linked disacharide pentapeptide murein units (uncrosslinked, middle of chain) → D-Alanine + two linked disacharide pentapeptide and tetrapeptide murein units (uncrosslinked, middle of chain)  (periplasm)
   Genes: (ABE878) or (ABE28da) or (ABEb2c) or (ABE1a18)

8. murein D,D-carboxypeptidase (murein5p4p) (periplasm), EC 3.4.16.4
   H2O + two linked disacharide pentapeptide and tetrapeptide murein units (uncrosslinked, middle of chain) → D-Alanine + two linked disacharide tetrapeptide murein units (uncrosslinked, middle of chain)  (periplasm)
   Genes: (ABE878) or (ABE28da) or (ABEb2c) or (ABE1a18)

9. murein L,D-carboxypeptidase (murein4p4p) (periplasm), EC 3.4.17.13
   H2O + two linked disacharide tetrapeptide murein units (uncrosslinked, middle of chain) → D-Alanine + two linked disacharide tetrapeptide and tripeptide murein units (uncrosslinked, middle of chain)  (periplasm)
   Genes: NONE

10. murein L,D-carboxypeptidase (murein4p3p) (periplasm), EC 3.4.17.13
   H2O + two linked disacharide tetrapeptide and tripeptide murein units (uncrosslinked, middle of chain) → D-Alanine + two linked disacharide tripeptide murein units (uncrosslinked, middle of chain)  (periplasm)
   Genes: NONE

11. murein L,D-carboxypeptidase (murein5p5p) (periplasm), EC 3.4.17.13
   H2O + two linked disacharide pentapeptide murein units (uncrosslinked, middle of chain) → D-Alanyl-D-alanine + two linked disacharide pentapeptide and tripeptide murein units (uncrosslinked, middle of chain)  (periplasm)
   Genes: NONE

12. murein D,D-carboxypeptidase (murein5p3p) (periplasm), EC 3.4.16.4
   H2O + two linked disacharide pentapeptide and tripeptide murein units (uncrosslinked, middle of chain) → D-Alanine + two linked disacharide tetrapeptide and tripeptide murein units (uncrosslinked, middle of chain)  (periplasm)
   Genes: (ABE878) or (ABE28da) or (ABEb2c) or (ABE1a18)

13. murein polymerizing transglycosylase 2 (three linked units)
   two linked disacharide pentapeptide murein units (uncrosslinked, middle of chain) [periplasm] + Undecaprenyl-diphospho-N-acetylmuramoyl-(N-acetylglucosamine)-L-ala-D-glu-meso-2,6-diaminopimeloyl-D-ala-D-ala [cytosol] → H+ [cytosol] + three linked disacharide pentapeptide murein units (uncrosslinked, middle of chain) [periplasm] + Undecaprenyl diphosphate [cytosol]
   Genes: (ABE204) or (ABE2066) or (ABE2b4a)

14. murein crosslinking transpeptidase 1A:(A2pm->D-ala) (periplasm)
   three linked disacharide pentapeptide murein units (uncrosslinked, middle of chain) → 2 D-Alanine + three disacharide linked murein units (pentapeptide crosslinked tetrapeptide (A2pm->D-ala) tetrapeptide corsslinked tetrapeptide (A2pm->D-ala)) (middle of chain)  (periplasm)
   Genes: (ABE135) or (ABE882) or (ABE2b4a) or (ABE204)

15. murein D,D-carboxypeptidase (murein5px4px4p) (periplasm), EC 3.4.16.4
   H2O + three disacharide linked murein units (pentapeptide crosslinked tetrapeptide (A2pm->D-ala) tetrapeptide corsslinked tetrapeptide (A2pm->D-ala)) (middle of chain) → D-Alanine + three disacharide linked murein units (tetrapeptide crosslinked tetrapeptide (A2pm->D-ala) and tetrapeptide corsslinked tetrapeptide (A2pm->D-ala)) (middle of chain)  (periplasm)
   Genes: (ABE878) or (ABE28da) or (ABEb2c) or (ABE1a18)

Genes: ABE135, ABE882, ABE204, ABE2b4a, ABE878, ABE28da, ABEb2c, ABE1a18, NONE, ABE2066

Subsystem: Murein Biosynthesis